A KEGG organism pathway
Organism: Chlamydia trachomatis L2b/Ams1 (Prokaryotes > Bacteria > Chlamydiota > Chlamydia)
Genes are placed on KEGG's reference pathway by orthology. The organism may not use every step.

Reactions:
* Dephospho-CoA => CoA. ATP + Dephospho-CoA <=> ADP + CoA (R00130, EC 2.7.1.24). Catalysed by dephospho-CoA kinase: L2BAMS1_00516.
* CoA + Apo-[acyl-carrier protein] => Acyl-carrier protein + Adenosine 3',5'-bisphosphate. CoA + Apo-[acyl-carrier protein] <=> Adenosine 3',5'-bisphosphate + Acyl-carrier protein (R01625, EC 2.7.8.7). Catalysed by holo-[acyl-carrier protein] synthase: L2BAMS1_00101.

The pathway described above: Pantothenate and CoA biosynthesis - Chlamydia trachomatis L2b/Ams1
KEGG pathway ctrm00770
Class: Metabolism > Metabolism of cofactors and vitamins
